Path2Models BMID000000140594: Pentose phosphate pathway
Organism: Mycobacterium sp. (strain JDM601)
20 reactions and 31 genes.
The model assigns no subsystems; reactions are grouped by the KEGG pathway of their KEGG reaction, so a group may be only a fragment of its pathway. Arrows are two-way because the pipeline did not curate directions.

1. D-fructose-1,6-bisphosphate D-glyceraldehyde-3-phosphate-lyase (glycerone-phosphate-forming), EC 4.1.2.13
   D-fructofuranose 1,6-bisphosphate(4-) ⇌ D-glyceraldehyde 3-phosphate + glycerone phosphate  (intracellular)
   Genes: JDM601_0357 or MetaCyc_GHLX_362_MONOMER

2. 2-deoxy-D-ribose-5-phosphate acetaldehyde-lyase (D-glyceraldehyde-3-phosphate-forming), EC 4.1.2.4
   D-glyceraldehyde 3-phosphate + acetaldehyde ⇌ 2-deoxy-D-ribofuranose 5-phosphate(2-)  (intracellular)
   Genes: JDM601_0466 or MetaCyc_GHLX_471_MONOMER

3. R02750, EC 2.7.1.15
   H(+) + 2-deoxy-D-ribofuranose 5-phosphate(2-) + ADP ⇌ ATP + Deoxyribose  (intracellular)
   Genes: JDM601_1478

4. 2-deoxy-D-ribose 1-phosphate 1,5-phosphomutase, EC 5.4.2.7
   2-deoxy-alpha-D-ribose 1-phosphate(2-) ⇌ 2-deoxy-D-ribofuranose 5-phosphate(2-)  (intracellular)
   Genes: MetaCyc_GHLX_3177_MONOMER

5. Sedoheptulose-7-phosphate:D-glyceraldehyde-3-phosphate glycolaldehyde transferase, EC 2.2.1.1
   sedoheptulose 7-phosphate(2-) + D-glyceraldehyde 3-phosphate ⇌ D-xylulose 5-phosphate(2-) + D-ribose 5-phosphate  (intracellular)
   Genes: JDM601_2267

6. ATP:D-ribose-5-phosphate diphosphotransferase, EC 2.7.6.1
   H(+) + AMP + 5-phosphoribosyl diphosphate ⇌ ATP + D-ribose 5-phosphate  (intracellular)
   Genes: JDM601_0980 or MetaCyc_GHLX_995_MONOMER

7. ATP:D-ribose 5-phosphotransferase, EC 2.7.1.15
   H(+) + ADP + D-ribose 5-phosphate ⇌ ATP + beta-D-ribose  (intracellular)
   Genes: JDM601_1478

8. D-ribose-5-phosphate aldose-ketose-isomerase, EC 5.3.1.20, 5.3.1.6
   D-ribulose 5-phosphate(2-) ⇌ D-ribose 5-phosphate  (intracellular)
   Genes: JDM601_1443

9. D-Ribulose-5-phosphate 3-epimerase, EC 5.1.3.1
   D-xylulose 5-phosphate(2-) ⇌ D-ribulose 5-phosphate(2-)  (intracellular)
   Genes: JDM601_2290

10. 6-phospho-D-gluconate:NADP+ 2-oxidoreductase (decarboxylating), EC 1.1.1.-, 1.1.1.44
   CO(2) + D-ribulose 5-phosphate(2-) + NADPH ⇌ 6-phosphonatooxy-D-gluconate + NADP(+)  (intracellular)
   Genes: JDM601_1938 or JDM601_1978 or MetaCyc_GHLX_1974_MONOMER or MetaCyc_GHLX_2013_MONOMER

11. 6-Phospho-D-glucono-1,5-lactone lactonohydrolase, EC 3.1.1.31
   H2O + 6-O-phosphono-D-glucono-1,5-lactone ⇌ H(+) + 6-phosphonatooxy-D-gluconate  (intracellular)
   Genes: JDM601_2271 or MetaCyc_GHLX_2307_MONOMER

12. D-glucose-6-phosphate:NADP+ 1-oxidoreductase, EC 1.1.1.49
   H(+) + 6-O-phosphono-D-glucono-1,5-lactone + NADPH ⇌ NADP(+) + beta-D-glucose 6-phosphate(2-)  (intracellular)
   Genes: JDM601_1977 or JDM601_2269 or MetaCyc_GHLX_2012_MONOMER or MetaCyc_GHLX_2305_MONOMER

13. alpha-D-Glucose 6-phosphate ketol-isomerase, EC 5.1.3.15, 5.3.1.9
   alpha-D-glucose 6-phosphate(2-) ⇌ beta-D-glucose 6-phosphate(2-)  (intracellular)
   Genes: JDM601_0892

14. D-Fructose 6-phosphate:D-glyceraldehyde-3-phosphate glycolaldehyde transferase, EC 2.2.1.1
   D-xylulose 5-phosphate(2-) + D-erythrose 4-phosphate(2-) ⇌ D-glyceraldehyde 3-phosphate + beta-D-fructofuranose 6-phosphate(2-)  (intracellular)
   Genes: JDM601_2267 or MetaCyc_GHLX_2303_MONOMER

15. sedoheptulose-7-phosphate:D-glyceraldehyde-3-phosphate glyceronetransferase, EC 2.2.1.2
   D-erythrose 4-phosphate(2-) + beta-D-fructofuranose 6-phosphate(2-) ⇌ sedoheptulose 7-phosphate(2-) + D-glyceraldehyde 3-phosphate  (intracellular)
   Genes: JDM601_2268

16. ATP:D-fructose-6-phosphate 1-phosphotransferase, EC 2.7.1.11
   H(+) + D-fructofuranose 1,6-bisphosphate(4-) + ADP ⇌ ATP + beta-D-fructofuranose 6-phosphate(2-)  (intracellular)
   Genes: JDM601_0646 or JDM601_2732 or JDM601_1051 or MetaCyc_GHLX_652_MONOMER or MetaCyc_GHLX_2774_MONOMER

17. D-Fructose-1,6-bisphosphate 1-phosphohydrolase, EC 3.1.3.11
   H2O + D-fructofuranose 1,6-bisphosphate(4-) ⇌ beta-D-fructofuranose 6-phosphate(2-) + phosphate  (intracellular)
   Genes: JDM601_1051 or JDM601_0646 or JDM601_2732 or MetaCyc_GHLX_1068_MONOMER

18. alpha-D-Glucose 6-phosphate ketol-isomerase, EC 5.3.1.9
   beta-D-fructofuranose 6-phosphate(2-) ⇌ alpha-D-glucose 6-phosphate(2-)  (intracellular)
   Genes: JDM601_0892

19. ADP:D-fructose-6-phosphate 1-phosphotransferase, EC 2.7.1.146
   H(+) + AMP + D-fructofuranose 1,6-bisphosphate(4-) ⇌ ADP + beta-D-fructofuranose 6-phosphate(2-)  (intracellular)
   Genes: JDM601_0646 or JDM601_1051 or JDM601_2732

20. ATP:(R)-glycerate 2-phosphotransferase, EC 2.7.1.165, 2.7.1.31
   H(+) + 2-phospho-D-glycerate + ADP ⇌ D-glycerate + ATP  (intracellular)
   Genes: MetaCyc_GHLX_1728_MONOMER